Amino acids and related molecules in an organism or community that the file does not name
Subsystem of Caulobacter_AP07_pacbio.gbk_genome_proteins_newids (pranjan77/syncom_tests), a genome-scale metabolic model of an organism or community that the file does not name. It holds 4 reactions.
The model file names no subsystems; reactions are grouped by the subsystem or pathway that their identifiers have in BiGG, VMH, KEGG or MetaCyc, so a group may be only a fragment of its pathway.

1. ATPL arginine N phosphotransferase (ARGKr), EC 2.7.3.3
   L-Arginine + ATP <=> ADP + L Arginine phosphate + H+  (cytosol)
   Rhea 22940, 22941; KEGG R00554; MetaNetX MNXR95943

2. D alanyl aminopeptidase (DAAOP), EC 3.4.13.22
   D-Alanyl-D-alanine + H2O => 2 D-Alanine  (extracellular space)
   Rhea 20661, 20662; KEGG R07651; MetaNetX MNXR95675

3. Ornithine transacetylase (ORNTAC_1), EC 2.3.1.35
   N2-Acetyl-L-ornithine + L-Glutamate <=> N-Acetyl-L-glutamate + L Ornithine  (cytosol)
   Rhea 15349, 15350; KEGG R02282; MetaNetX MNXR102221

4. Ornithine carbamoyltransferase (OCBT_1), EC 2.1.3.3
   Carbamoyl phosphate + L Ornithine <=> L-Citrulline + H+ + Phosphate  (cytosol)
   Rhea 19513, 19514; KEGG R01398; MetaNetX MNXR102137